1118054.3 (emmamglass/ProbioticsAndWomensHealth): Biosynthesis of 12-, 14- and 16-membered macrolides
Organism: Brevibacillus massiliensis
5 reactions and 2 genes.
The model file names no subsystems; reactions are grouped by the subsystem or pathway that their identifiers have in BiGG, VMH, KEGG or MetaCyc, so a group may be only a fragment of its pathway.
Gene identifiers with a prefix, such as sma:SAVERM_941, appear to be sequence matches in KEGG and can belong to other species.

- 6,8a-Seco-6,8a-deoxy-5-oxoavermectin ''2a'' aglycone + NADPH + O2 <=> 5-Oxoavermectin ''2a'' aglycone + H2O + NADP + H+ in the cytosol. rxn04326 (EC 1.14.-.-), encoded by sma:SAVERM_941.
- 6,8a-Seco-6,8a-deoxy-5-oxoavermectin ''1a'' aglycone + NADPH + O2 <=> 5-Oxoavermectin ''1a'' aglycone + H2O + NADP + H+ in the cytosol. rxn04328 (EC 1.14.-.-), encoded by sma:SAVERM_941.
- 6,8a-Seco-6,8a-deoxy-5-oxoavermectin ''2b'' aglycone + NADPH + O2 <=> 5-Oxoavermectin ''2b'' aglycone + H2O + NADP + H+ in the cytosol. rxn04329 (EC 1.14.-.-), encoded by sma:SAVERM_941.
- 6,8a-Seco-6,8a-deoxy-5-oxoavermectin ''1b'' aglycone + NADPH + O2 <=> 5-Oxoavermectin ''1b'' aglycone + H2O + NADP + H+ in the cytosol. rxn04331 (EC 1.14.-.-), encoded by sma:SAVERM_941.
- dTDP-L-mycarose + Demethyllactenocin <=> Demethylmacrocin + dTDP in the cytosol. Dtdp-L-Mycarose:Demethyllactenocin 4'-O-Alpha-Mycarosyltransferase (EC 2.4.1.-), encoded by ag:AAD41824.

Genes: sma:SAVERM_941, ag:AAD41824